Polycyclic aromatic hydrocarbon degradation in Secundilactobacillus collinoides
Subsystem of Lactobacillus collinoides strain 237 (Tjmoutinho/Lactobacillus), a genome-scale metabolic model of Secundilactobacillus collinoides. It holds 3 reactions and 2 genes.
The model file names no subsystems; reactions are grouped by the subsystem or pathway that their identifiers have in BiGG, VMH, KEGG or MetaCyc, so a group may be only a fragment of its pathway.

- H2O + NAD + 1-Hydroxy-2-naphthaldehyde <=> NADH + 2 H+ + 1-Hydroxy-2-naphthoate in the cytosol. rxn03921 (EC 1.2.1.-), encoded by 33960_._6_._peg_._207.
- H2O + 2-Hydroxy-6-oxo-6-(2-carboxyphenyl)-hexa-2,4-dienoate <=> H+ + Oxopent-4-enoate + Phthalate in the cytosol. rxn07609 (EC 3.7.1.-), encoded by 33960_._6_._peg_._3414.
- H2O + NAD + o-Formylbenzoic acid <=> NADH + 2 H+ + Phthalate in the cytosol. 2-formylbenzoate:NAD+ oxidoreductase (EC 1.2.1.78), encoded by 33960_._6_._peg_._207.